Path2Models BMID000000141052: Polyketide sugar unit biosynthesis
Organism: Escherichia coli (strain ATCC 55124 / KO11)
3 reactions and 5 genes.
The model assigns no subsystems; reactions are grouped by the KEGG pathway of their KEGG reaction, so a group may be only a fragment of its pathway. Arrows are two-way because the pipeline did not curate directions.

1. dTDP-4-amino-4,6-dideoxy-D-glucose:2-oxoglutarate aminotransferase (MNXR32461_i), EC 2.6.1.33, 2.6.1.59
   dTDP-4-amino-4,6-dideoxy-D-glucose(1-) + 2-oxoglutarate <=> dTDP-4-dehydro-6-deoxy-alpha-D-glucose + L-glutamate  (intracellular)
   Genes: MetaCyc_GI1Q_4669_MONOMER

2. dTDPglucose 4,6-hydro-lyase (MNXR5009_i), EC 4.2.1.46
   H2O + dTDP-4-dehydro-6-deoxy-alpha-D-glucose <=> dTDP-alpha-D-glucose  (intracellular)
   Genes: EKO11_4568 or MetaCyc_GI1Q_4672_MONOMER

3. dTTP:alpha-D-glucose-1-phosphate thymidylyltransferase (MNXR31449_i), EC 2.7.7.24, 2.7.7.33
   H(+) + diphosphate(3-) + dTDP-alpha-D-glucose <=> H(+) + dTTP(3-) + alpha-D-glucose 1-phosphate(2-)  (intracellular)
   Genes: EKO11_4567 or MetaCyc_GI1Q_4671_MONOMER

Genes: EKO11_4568, MetaCyc_GI1Q_4672_MONOMER, EKO11_4567, MetaCyc_GI1Q_4671_MONOMER, MetaCyc_GI1Q_4669_MONOMER